One subsystem of Path2Models BMID000000142217, a genome-scale metabolic model of Bifidobacterium animalis subsp. animalis (strain ATCC 25527 / DSM 20104 / JCM 1190 / R101-8): 14 reactions and 14 genes.
The model assigns no subsystems; reactions are grouped by the KEGG pathway of their KEGG reaction, so a group may be only a fragment of its pathway. Arrows are two-way because the pipeline did not curate directions.

reaction | equation | compartment | EC | gene rule | PMID
ATP:L-aspartate 4-phosphotransferase | ATP + L-aspartate(1-) <=> 4-phosphonato-L-aspartic acid(2-) + ADP | intracellular | 2.7.2.4 | BANAN_01115 or BANAN_01120 | -
L-Aspartate-4-semialdehyde:NADP+ oxidoreductase (phosphorylating) | H(+) + 4-phosphonato-L-aspartic acid(2-) + NADPH <=> L-aspartate 4-semialdehyde + NADP(+) + phosphate | intracellular | 1.2.1.11 | BANAN_01125 | -
L-Homoserine:NAD+ oxidoreductase | H(+) + NADH(2-) + L-aspartate 4-semialdehyde <=> L-homoserine zwitterion + NAD(+) | intracellular | 1.1.1.3 | BANAN_06890 | -
L-homoserine:NADP+ oxidoreductase | H(+) + L-aspartate 4-semialdehyde + NADPH <=> L-homoserine zwitterion + NADP(+) | intracellular | 1.1.1.3 | BANAN_06890 | -
2,3,4,5-Tetrahydrodipicolinate:NADP+ oxidoreductase | H(+) + NADPH + (S)-2,3-dihydrodipicolinate <=> (S)-2,3,4,5-tetrahydrodipicolinate(2-) + NADP(+) | intracellular | 1.3.1.26 | BANAN_05535 or BANAN_06485 | -
2,3,4,5-Tetrahydrodipicolinate:NAD+ oxidoreductase | H(+) + NADH(2-) + (S)-2,3-dihydrodipicolinate <=> (S)-2,3,4,5-tetrahydrodipicolinate(2-) + NAD(+) | intracellular | 1.3.1.26 | BANAN_05535 or BANAN_06485 | -
Succinyl-CoA:2,3,4,5-tetrahydropyridine-2,6-dicarboxylate N-succinyltransferase | H2O + (S)-2,3,4,5-tetrahydrodipicolinate(2-) + succinyl-CoA(5-) <=> CoA + L-2-succinylamino-6-oxoheptanedioate(3-) | intracellular | 2.3.1.117 | BANAN_02745 | -
L-aspartate-4-semialdehyde hydro-lyase [adding pyruvate and cyclizing; (2S,4S)-4-hydroxy-2,3,4,5-tetrahydrodipicolinate-forming] | pyruvate + L-aspartate 4-semialdehyde <=> H(+) + H2O + (4S)-4-hydroxy-2,3,4,5-tetrahydro-(2S)-dipicolinate | intracellular | 4.3.3.-, 4.3.3.7 | BANAN_06480 | -
UDP-N-acetylmuramoyl-L-alanyl-D-glutamyl-meso-2,6-diaminoheptanedioate:D-alanyl-D-alanine ligase(ADP-forming) | H(+) + UDP-N-acetylmuramoyl-L-alanyl-D-glutamyl-6-carboxy-L-lysyl-D-alanyl-D-alanine + ADP + phosphate <=> UDP-N-acetylmuramoyl-L-alanyl-D-gamma-glutamyl-meso-2,6-diaminoheptanedioate(4-) + ATP + D-alanyl-D-alanine | intracellular | 6.3.2.10, 6.3.2.15 | BANAN_05870 | -
UDP-N-acetylmuramoyl-L-alanyl-D-glutamate:(L)-meso-2,6-diaminoheptanedioate gamma-ligase (ADP-forming) | H(+) + UDP-N-acetylmuramoyl-L-alanyl-D-gamma-glutamyl-meso-2,6-diaminoheptanedioate(4-) + ADP + phosphate <=> ATP + meso-2,6-diaminopimelic acid dizwitterion + UDP-N-acetylmuramoyl-L-alanyl-D-glutamate(4-) | intracellular | 6.3.2.13 | BANAN_05755 | -
LL-2,6-Diaminoheptanedioate 2-epimerase | (2S,6S)-2,6-diaminopimelic acid dizwitterion <=> meso-2,6-diaminopimelic acid dizwitterion | intracellular | 5.1.1.7 | BANAN_06175 | -
meso-2,6-diaminoheptanedioate carboxy-lyase (L-lysine-forming) | H(+) + meso-2,6-diaminopimelic acid dizwitterion <=> CO(2) + L-lysinium(1+) | intracellular | 4.1.1.20 | BANAN_06895 | -
N-Succinyl-LL-2,6-diaminoheptanedioate amidohydrolase | succinate(2-) + (2S,6S)-2,6-diaminopimelic acid dizwitterion <=> N-(3-carboxylatopropionyl)-LL-2,6-diaminopimelate(2-) + H2O | intracellular | 3.5.1.18 | BANAN_01570 | -
2-Hydroxybutane-1,2,4-tricarboxylate hydro-lyase | H2O + but-1-ene-1,2,4-tricarboxylate <=> (2R)-homocitrate | intracellular | 4.2.1.114, 4.2.1.36, 4.2.1.79 | BANAN_05580 | -

Genes: BANAN_01115, BANAN_01120, BANAN_01125, BANAN_06890, BANAN_05870, BANAN_06480, BANAN_05535, BANAN_06485, BANAN_02745, BANAN_01570, BANAN_06175, BANAN_06895, BANAN_05755, BANAN_05580

Subsystem: Lysine biosynthesis